Threonine and Lysine Metabolism in an organism or community that the file does not name
Subsystem of SRR9222102.asm1 (Gibbons-Lab/2021_microbiome_course_data), a genome-scale metabolic model of an organism or community that the file does not name. It holds 15 reactions and 20 genes.
The model file names no subsystems; reactions are grouped by the subsystem or pathway that their identifiers have in BiGG, VMH, KEGG or MetaCyc, so a group may be only a fragment of its pathway.

1. Aspartate kinase, EC 2.7.2.4
   L-Aspartate + ATP <=> 4-Phospho-L-aspartate + ADP  (cytosol)
   Genes: k141_35_39 or k141_5_115 or k141_70_5 or k141_87_3

2. Aspartate-semialdehyde dehydrogenase, EC 1.2.1.11
   L-Aspartate 4-semialdehyde + NADP+ + Phosphate <=> 4-Phospho-L-aspartate + H+ + NADPH  (cytosol)
   Genes: k141_5_114

3. L-allo-threonine dehydrogenase, EC 1.1.1.381
   L-Allo-threonine + NADP+ <=> L-2-Amino-3-oxobutanoate + H+ + NADPH  (cytosol)

4. Homoserine dehydrogenase (NADPH), EC 1.1.1.3
   L-Homoserine + NADP+ <=> L-Aspartate 4-semialdehyde + H+ + NADPH  (cytosol)
   Genes: k141_35_39 or k141_5_116

5. Dihydrodipicolinate synthase
   L-Aspartate 4-semialdehyde + Pyruvate => 2,3-Dihydrodipicolinate + 2 H2O + H+  (cytosol)
   Genes: k141_35_40 or k141_72_57

6. Dihydrodipicolinate reductase (NADPH), EC 1.3.1.26
   2,3-Dihydrodipicolinate + H+ + NADPH => NADP+ + 2,3,4,5-Tetrahydrodipicolinate  (cytosol)
   Genes: k141_35_41

7. Tetrahydrodipicolinate succinylase, EC 2.3.1.117
   H2O + Succinyl-CoA + 2,3,4,5-Tetrahydrodipicolinate => CoA + N-Succinyl-2-L-amino-6-oxoheptanedioate  (cytosol)

8. Succinyldiaminopimelate transaminase, EC 2.6.1.17
   2-Oxoglutarate + N-Succinyl-LL-2,6-diaminoheptanedioate <=> L-Glutamate + N-Succinyl-2-L-amino-6-oxoheptanedioate  (cytosol)
   Genes: k141_60_11 or k141_61_20 or k141_70_77 or k141_77_54 or k141_85_88

9. Homoserine kinase, EC 2.7.1.39
   ATP + L-Homoserine => ADP + H+ + O-Phospho-L-homoserine  (cytosol)
   Genes: k141_5_118

10. Threonine synthase, EC 4.2.3.1
   H2O + O-Phospho-L-homoserine => Phosphate + L-Threonine  (cytosol)
   Genes: k141_5_117

11. Threonine aldolase, EC 4.1.2.48, 4.1.2.5
   L-Threonine => Acetaldehyde + Glycine  (cytosol)
   Genes: k141_60_28 or k141_85_8

12. Succinyl-diaminopimelate desuccinylase, EC 3.5.1.18
   H2O + N-Succinyl-LL-2,6-diaminoheptanedioate => LL-2,6-Diaminoheptanedioate + Succinate  (cytosol)
   Genes: k141_72_43

13. Diaminopimelate epimerase, EC 5.1.1.7
   LL-2,6-Diaminoheptanedioate <=> Meso-2,6-Diaminoheptanedioate  (cytosol)

14. Diaminopimelate decarboxylase, EC 4.1.1.20
   Meso-2,6-Diaminoheptanedioate + H+ => CO2 + L-Lysine  (cytosol)
   Genes: k141_35_38

15. L-allo-Threonine Aldolase
   L-Allo-threonine => Acetaldehyde + Glycine  (cytosol)
   Genes: k141_60_28 or k141_85_8

Genes: k141_5_114, k141_35_39, k141_5_115, k141_70_5, k141_87_3, k141_35_38, k141_35_41, k141_35_40, k141_72_57, k141_5_116, k141_5_118, k141_72_43, k141_60_11, k141_61_20, k141_70_77, k141_77_54, k141_85_88, k141_60_28, k141_85_8, k141_5_117